Organism: Mus musculus
Category: Metabolic
Propagated by homology from PW033726

Description:
A triglyceride (TG, triacylglycerol, TAG, or triacylglyceride) is an ester derived from glycerol and three fatty acids. Triglycerides are the main constituents of body fat in humans and other animals, as well as vegetable fat. They are also present in the blood to enable the bidirectional transference of adipose fat and blood glucose from the liver, and are a major component of human skin oils. (Wikipedia) De novo biosynthesis of triglycerides is also known as the phosphatidic acid pathway, and it is mainly associated with the liver and adipose tissue. All membrane-localized enzymes are coloured dark green in the image. First, dihydroxyacetone phosphate (or glycerone phosphate) from glycolysis is used by the cytosolic enzyme glycerol-3-phosphate dehydrogenase [NAD(+)] to synthesize sn-glycerol 3-phosphate. Second, the mitochondrial outer membrane enzyme glycerol-3-phosphate acyltransferase esterifies an acyl-group to the sn-1 position of sn-glycerol 3-phosphate to form 1-acyl-sn-glycerol 3-phosphate (lysophosphatidic acid or LPA). The next three steps are localized to the endoplasmic reticulum membrane. The enzyme 1-acyl-sn-glycerol-3-phosphate acyltransferase converts LPA into phosphatidic acid (1,2-diacyl-sn-glycerol 3-phosphate) by esterifying an acyl-group to the sn-2 position of the glycerol backbone. Next, magnesium-dependent phosphatidate phosphatase catalyzes the conversion of phosphatidic acid into diacylglycerol. Last, the enzyme diacylglycerol O-acyltransferase synthesizes triacylglycerol from diacylglycerol and a fatty acyl-CoA.

Reactions among these elements:
1. Dihydroxyacetone phosphate + NADH => Glycerol 3-phosphate + NAD; catalysed by Glycerol-3-phosphate dehydrogenase [NAD(+)], cytoplasmic (Gpd1)
2. LysoPA(16:0/0:0) + Adrenoyl-CoA => Coenzyme A + PA(16:0/22:4(7Z,10Z,13Z,16Z)); catalysed by 1-Acyl-sn-glycerol-3-phosphate acyltransferase (Agpat2)
3. PA(16:0/22:4(7Z,10Z,13Z,16Z)) + Water => DG(16:0/22:4(7Z,10Z,13Z,16Z)/0:0) + Phosphate; catalysed by Phosphatidate phosphatase (Lpin1)
4. DG(16:0/22:4(7Z,10Z,13Z,16Z)/0:0) + Dihomo-γ-Linolenoyl-CoA => TG(16:0/22:4(7Z,10Z,13Z,16Z)/20:3(8Z,11Z,14Z)) + Coenzyme A; catalysed by Diacylglycerol O-acyltransferase

Proteins:
Glycerol-3-phosphate dehydrogenase [NAD(+)], cytoplasmic (Gpd1, P13707); Glycerol-3-phosphate dehydrogenase [NAD(+)], cytoplasmic (Gpd1, Q5DTS5); Glycerol-3-phosphate acyltransferase; 1-acyl-sn-glycerol-3-phosphate acyltransferase

Genes in the diagram:
Gpam, Agpat1, Lpin1, Dgat1

Metabolites:
Adrenoyl-CoA; Coenzyme A; DG(16:0/22:4(7Z,10Z,13Z,16Z)/0:0); Dihomo-γ-Linolenoyl-CoA; Dihydroxyacetone phosphate; Glycerol 3-phosphate; Hydrogen Ion; LysoPA(16:0/0:0); NAD; NADH; PA(16:0/22:4(7Z,10Z,13Z,16Z)); Phosphate; TG(16:0/22:4(7Z,10Z,13Z,16Z)/20:3(8Z,11Z,14Z)); Water

Pathway: De Novo Triacylglycerol Biosynthesis TG(16:0/22:4(7Z,10Z,13Z,16Z)/20:3(8Z,11Z,14Z)) (PW141795)